Fatty acid biosynthesis in Haemophilus influenzae biotype aegyptius
Subsystem of 725.21 (emmamglass/PATHGENN), a genome-scale metabolic model of Haemophilus influenzae biotype aegyptius. It holds 41 reactions and 13 genes.
The model file names no subsystems; reactions are grouped by the subsystem or pathway that their identifiers have in BiGG, VMH, KEGG or MetaCyc, so a group may be only a fragment of its pathway.
Identifiers like bgm:CAL15_20670 are KEGG genes, often of other species, which seem to stand in for this genome's matching genes.

- Palmitate + ATP + CoA -> Palmitoyl-CoA + PPi + AMP + H+ in the cytosol. Acyl-Coenzyme A Ligase (EC 6.2.1.3), encoded by bgm:CAL15_20670 or hiz:R2866_0703 or hit:NTHI0510.
- NAD + Myristoyl-ACP <-> (2E)-Tetradecenoyl-[acp] + NADH + 2 H+ in the cytosol. C-acyltransferase(decarboxylating, oxoacyl- and enoyl-reducing) (EC 1.3.1.9, 2.3.1.86), encoded by hin:HI1734.
- NADP + Myristoyl-ACP <-> NADPH + 2 H+ + (2E)-Tetradecenoyl-[acp] in the cytosol. C-acyltransferase(decarboxylating, oxoacyl- and enoyl-reducing and (EC 1.3.1.10, 2.3.1.85), encoded by hin:HI1734.
- HMA <-> H2O + (2E)-Tetradecenoyl-[acp] in the cytosol. Fatty-Acid Synthase (EC 2.3.1.85, 2.3.1.86, 4.2.1.59), encoded by hin:HI1325 or hip:CGSHiEE_06770.
- ATP + Acetyl-CoA + H2CO3 -> ADP + Phosphate + H+ + Malonyl-CoA in the cytosol. ACCOACr (EC 6.4.1.2), encoded by hif:HIBPF_12770 or hif:HIBPF_12760 or hif:HIBPF_19290 or hif:HIBPF_06440.
- H+ + Malonyl-CoA + ACP <-> CoA + Malonyl-acyl-carrierprotein- in the cytosol. FabD (EC 2.3.1.39, 2.3.1.85, 2.3.1.86), encoded by hif:HIBPF_19800.
- Butyryl-ACP + Malonyl-acyl-carrierprotein- <-> 3-Oxohexanoyl-[acp] + CO2 + ACP in the cytosol. 3-oxo-hexanoyl-[acyl-carrier protein] synthase (EC 2.3.1.179, 2.3.1.180, 2.3.1.41), encoded by hif:HIBPF_08800.
- NADP + D-3-Hydroxyhexanoyl-[acp] <-> NADPH + 3-Oxohexanoyl-[acp] in the cytosol. 3-Hydroxyhexanoyl-[Acyl-Carrier Protein] Reductase (EC 1.1.1.100, 2.3.1.85, 2.3.1.86), encoded by hif:HIBPF_19790.
- Myristoyl-ACP + Malonyl-acyl-carrierprotein- <-> 3-oxohexadecanoyl-acp + CO2 + ACP in the cytosol. 3-oxoacyl-[acyl-carrier-protein] synthase (EC 2.3.1.179, 2.3.1.180, 2.3.1.41), encoded by hif:HIBPF_08800.
- NADP + 2 H+ + R-3-hydroxypalmitoyl-acyl-carrierprotein- <-> NADPH + 3-oxohexadecanoyl-acp in the cytosol. (3R)-3-Hydroxypalmitoyl-[acyl-carrier-protein]:NADP+ oxidoreductase (EC 1.1.1.100, 2.3.1.85, 2.3.1.86), encoded by hif:HIBPF_19790.
- Octanoyl-ACP + Malonyl-acyl-carrierprotein- <-> 3-oxodecanoyl-acp + CO2 + ACP in the cytosol. 3-oxo-decanoyl-[acyl-carrier protein] synthase (EC 2.3.1.179, 2.3.1.180, 2.3.1.41), encoded by hif:HIBPF_08800.
- NADP + (R)-3-Hydroxydecanoyl-[acyl-carrier protein] <-> NADPH + H+ + 3-oxodecanoyl-acp in the cytosol. (3R)-3-Hydroxydecanoyl-[acyl-carrier-protein]:NADP+ oxidoreductase (EC 1.1.1.100, 2.3.1.85, 2.3.1.86), encoded by hif:HIBPF_19790.
- Dodecanoyl-ACP + Malonyl-acyl-carrierprotein- <-> 3-oxotetradecanoyl-acp + CO2 + ACP in the cytosol. Beta-Ketoacyl-Acp Synthetase (EC 2.3.1.179, 2.3.1.180, 2.3.1.41), encoded by hif:HIBPF_08800.
- NADP + HMA <-> NADPH + 3-oxotetradecanoyl-acp in the cytosol. 3-Oxo-Meristoyl-[Acyl-Carrier Protein] Reductase (EC 1.1.1.100, 2.3.1.85, 2.3.1.86), encoded by hif:HIBPF_19790.
- Hexanoyl-ACP + H+ + Malonyl-acyl-carrierprotein- <-> 3-oxooctanoyl-acp + CO2 + ACP in the cytosol. 3-oxo-octanoyl-[acyl-carrier protein] synthase (EC 2.3.1.179, 2.3.1.180, 2.3.1.41), encoded by hif:HIBPF_08800.
- NADP + (R)-3-Hydroxyoctanoyl-[acyl-carrier protein] <-> NADPH + H+ + 3-oxooctanoyl-acp in the cytosol. (3R)-3-Hydroxyoctanoyl-[acyl-carrier-protein]:NADP+ oxidoreductase (EC 1.1.1.100, 2.3.1.85, 2.3.1.86), encoded by hif:HIBPF_19790.
- Acetyl-ACP + Malonyl-acyl-carrierprotein- <-> Acetoacetyl-ACP + CO2 + ACP in the cytosol. Acetoacetyl-[Acyl-Carrier Protein] Synthase (EC 2.3.1.179, 2.3.1.180, 2.3.1.41), encoded by hif:HIBPF_08800.
- NADP + (R)-3-Hydroxybutanoyl-[acyl-carrier protein] <-> NADPH + Acetoacetyl-ACP in the cytosol. (3R)-3-Hydroxybutanoyl-[acyl-carrier protein]:NADP+ oxidoreductase (EC 1.1.1.100, 2.3.1.85, 2.3.1.86), encoded by hif:HIBPF_19790.
- Decanoyl-ACP + Malonyl-acyl-carrierprotein- <-> 3-oxododecanoyl-acp + CO2 + ACP in the cytosol. 3-oxo-dodecanoyl-[acyl-carrier protein] synthase (EC 2.3.1.179, 2.3.1.180, 2.3.1.41), encoded by hif:HIBPF_08800.
- NADP + D-3-Hydroxydodecanoyl-[acp] <-> NADPH + 3-oxododecanoyl-acp in the cytosol. 3-Oxo-Dodecanoyl-[Acyl-Carrier Protein] Reductase (EC 1.1.1.100, 2.3.1.85, 2.3.1.86), encoded by hif:HIBPF_19790.
- hexadecanoyl-acp + H+ + Malonyl-acyl-carrierprotein- <-> 3-Oxostearoyl-[acp] + CO2 + ACP in the cytosol. 3-Oxoacyl-[Acyl-Carrier-Protein] Synthase Homolog (EC 2.3.1.-, 2.3.1.179, 2.3.1.41), encoded by hif:HIBPF_08800.
- Acetyl-CoA + ACP -> CoA + Acetyl-ACP in the cytosol. acetyl-CoA:[acyl-carrier-protein] S-acetyltransferase (EC 2.3.1.179, 2.3.1.180, 2.3.1.38), no gene assigned.
- (R)-3-Hydroxyoctanoyl-[acyl-carrier protein] <-> H2O + (2E)-Octenoyl-[acp] in the cytosol. Fatty-Acid Synthase (EC 2.3.1.85, 2.3.1.86, 4.2.1.58), encoded by hin:HI1325 or hip:CGSHiEE_06770.
- (2E)-Octenoyl-[acp] + NADPH + H+ <-> NADP + Octanoyl-ACP in the cytosol. Enoyl-[Acyl-Carrier-Protein] Reductase (Nadph) (N-C8:0) (EC 1.3.1.10, 1.3.1.39, 2.3.1.85), encoded by hin:HI1734.
- NAD + Octanoyl-ACP <-> NADH + H+ + (2E)-Octenoyl-[acp] in the cytosol. Trans Oct-2-Enoyl-[Acp] Reductase (EC 1.3.1.9, 2.3.1.86), encoded by hin:HI1734.
- D-3-Hydroxyhexanoyl-[acp] <-> H2O + (2E)-Hexenoyl-[acp] in the cytosol. Fatty-Acid Synthase (EC 2.3.1.85, 2.3.1.86, 4.2.1.58), encoded by hin:HI1325 or hip:CGSHiEE_06770.
- (2E)-Hexenoyl-[acp] + NADPH + H+ <-> NADP + Hexanoyl-ACP in the cytosol. Enoyl-[Acyl-Carrier-Protein] Reductase (Nadph) (N-C6:0) (EC 1.3.1.10, 1.3.1.39, 2.3.1.85), encoded by hin:HI1734.
- NAD + Hexanoyl-ACP <-> NADH + H+ + (2E)-Hexenoyl-[acp] in the cytosol. Trans Hex-2-Enoyl-[Acp]-Reductase (EC 1.3.1.9, 2.3.1.86), encoded by hin:HI1734.
- (R)-3-Hydroxydecanoyl-[acyl-carrier protein] <-> H2O + H+ + (2E)-Decenoyl-[acp] in the cytosol. Fatty-Acid Synthase (EC 2.3.1.85, 2.3.1.86, 4.2.1.58), encoded by hin:HI1325 or hip:CGSHiEE_06770.
- NAD + Decanoyl-ACP <-> (2E)-Decenoyl-[acp] + NADH + 2 H+ in the cytosol. 2enoyl-acp reductase (c10:0) (EC 1.3.1.9, 2.3.1.86), encoded by hin:HI1734.
- NADPH + 2 H+ + (2E)-Decenoyl-[acp] <-> NADP + Decanoyl-ACP in the cytosol. Enoyl-[Acyl-Carrier-Protein] Reductase (Nadph) (N-C10:0) (EC 1.3.1.10, 2.3.1.85), encoded by hin:HI1734.
- (2E)-Decenoyl-[acp] <-> cis-3-Decenoyl-[acyl-carrier protein] in the cytosol. decenoyl-[acyl-carrier-protein] delta2-trans-delta3-cis-isomerase (EC 5.3.3.14), encoded by hin:HI1325.
- (R)-3-Hydroxybutanoyl-[acyl-carrier protein] <-> H2O + But-2-enoyl-[acyl-carrier protein] in the cytosol. Crotonoyl-[Acyl-Carrier-Protein] Hydratase (EC 4.2.1.58), encoded by hin:HI1325 or hip:CGSHiEE_06770.
- NAD + Butyryl-ACP <-> But-2-enoyl-[acyl-carrier protein] + NADH + 2 H+ in the cytosol. 2enoyl-acp reductase (c4:0) (EC 1.3.1.9, 2.3.1.86), encoded by hin:HI1734.
- NADPH + 2 H+ + But-2-enoyl-[acyl-carrier protein] <-> NADP + Butyryl-ACP in the cytosol. Enoyl-[Acyl-Carrier-Protein] Reductase (Nadph) (N-C4:0) (EC 1.3.1.10), encoded by hin:HI1734.
- D-3-Hydroxydodecanoyl-[acp] <-> H2O + (2E)-Dodecenoyl-[acp] in the cytosol. Fatty-Acid Synthase (EC 2.3.1.85, 2.3.1.86, 4.2.1.58), encoded by hin:HI1325 or hip:CGSHiEE_06770.
- NAD + Dodecanoyl-ACP <-> (2E)-Dodecenoyl-[acp] + NADH + 2 H+ in the cytosol. Trans Dodec-2-Enoyl-[Acp] Reductase (EC 1.3.1.9, 2.3.1.86), encoded by hin:HI1734.
- NADPH + 2 H+ + (2E)-Dodecenoyl-[acp] <-> NADP + Dodecanoyl-ACP in the cytosol. Enoyl-[Acyl-Carrier-Protein] Reductase (Nadph) (N-C12:0) (EC 1.3.1.10, 1.3.1.39, 2.3.1.85), encoded by hin:HI1734.
- R-3-hydroxypalmitoyl-acyl-carrierprotein- + 2 H+ <-> H2O + (2E)-Hexadecenoyl-[acp] in the cytosol. Fatty-Acid Synthase (EC 2.3.1.85, 2.3.1.86, 4.2.1.61), encoded by hin:HI1325 or hip:CGSHiEE_06770.
- (2E)-Hexadecenoyl-[acp] + NADPH + H+ <-> NADP + hexadecanoyl-acp in the cytosol. Hexadecanoyl-[Acyl-Carrier Protein:Malonyl-Coa (EC 1.3.1.10, 2.3.1.85), encoded by hin:HI1734.
- NAD + hexadecanoyl-acp <-> NADH + H+ + (2E)-Hexadecenoyl-[acp] in the cytosol. 2enoyl-acp reductase (c16:0) (EC 1.3.1.9, 2.3.1.86), encoded by hin:HI1734.